Phenylalanine metabolism in Escherichia coli 178900
Subsystem of AGORA2 Escherichia coli 178900, a genome-scale metabolic model of Escherichia coli 178900, version 2.01. It holds 35 reactions and 46 genes.

1. 3-hydroxycinnamate hydroxylase (3HCINNMH), EC 1.14.13.-
   3-hydroxycinnamic acid + H+ + NADH + O2 → 2,3-dihydroxicinnamic acid + H2O + NAD+  (cytosol)
   Genes: EC178900_RS04005

2. 2,3-dihydroxycinnamate 1,2-dioxygenase (DHCINDO), EC 1.13.11.16
   2,3-dihydroxicinnamic acid + O2 → H+ + 2-hydroxy-6-ketononatrienedioate  (cytosol)
   Genes: EC178900_RS04010 or EC178900_RS04075

3. 2-hydroxy-6-ketononotrienedioate hydrolase (HKNTDH), EC 3.7.1.14
   H2O + 2-hydroxy-6-ketononatrienedioate → Fumarate + H+ + 2-Oxopent-4-enoate  (cytosol)
   Genes: EC178900_RS04015 or EC178900_RS04080

4. 2-oxopent-4-enoate hydratase (OP4ENH), EC 4.2.1.80
   H2O + 2-Oxopent-4-enoate → 4-Hydroxy-2-oxopentanoate  (cytosol)
   Genes: EC178900_RS04085 or WP_000160708.1 or WP_000184938.1 or EC178900_RS04020

5. 4-hydroxy-2-oxopentanoate aldolase (HOPNTAL), EC 4.1.3.39
   4-Hydroxy-2-oxopentanoate → Acetaldehyde + Pyruvate  (cytosol)
   Genes: (EC178900_RS04095 or WP_001013499.1 or EC178900_RS04030 or WP_001013515.1) or (WP_001013515.1 or EC178900_RS04030 or WP_001013499.1 or EC178900_RS04095)

6. 3-(3-hydroxy-phenyl)propionate hydroxylase (3HPPPNH), EC 1.14.13.-
   3-(3-hydroxy-phenyl)propionate + H+ + NADH + O2 → 3-(2,3-Dihydroxyphenyl)propanoate + H2O + NAD+  (cytosol)
   Genes: EC178900_RS04005

7. 2,3-dihydroxypheylpropionate 1,2-dioxygenase (HPPPNDO), EC 1.13.11.16
   3-(2,3-Dihydroxyphenyl)propanoate + O2 → H+ + 2-Hydroxy-6-oxonona-2,4-diene-1,9-dioate  (cytosol)
   Genes: EC178900_RS04010 or EC178900_RS04075

8. 2-hydroxy-6-ketonona-2,4-dienedioic acid hydrolase (HKNDDH), EC 3.7.1.-
   H2O + 2-Hydroxy-6-oxonona-2,4-diene-1,9-dioate → H+ + 2-Oxopent-4-enoate + Succinate  (cytosol)
   Genes: EC178900_RS04080 or EC178900_RS04015

9. Cinnamate dioxygenase (CINNDO), EC 1.14.12.19, 1.14.12.-
   trans-Cinnamate + H+ + NADH + O2 → cis-3-(3-carboxyethenyl)-3,5-cyclohexadiene-1,2-diol + NAD+  (cytosol)
   Genes: EC178900_RS15810 or EC178900_RS15815

10. 2,3-dihydroxycinnamate dehydrogenase (DHCIND), EC 1.3.1.87
   cis-3-(3-carboxyethenyl)-3,5-cyclohexadiene-1,2-diol + NAD+ → 2,3-dihydroxicinnamic acid + H+ + NADH  (cytosol)
   Genes: EC178900_RS15825

11. 3-deoxy-D-arabino-heptulosonate 7-phosphate synthetase (DDPA), EC 4.1.2.15
   D-Erythrose 4-phosphate + H2O + Phosphoenolpyruvate → 2-Dehydro-3-deoxy-D-arabino-heptonate 7-phosphate + phosphate  (cytosol)
   Genes: unknown gene and (EC178900_RS16165 or EC178900_RS06135 or EC178900_RS00205 or EC178900_RS11280) and unknown gene

12. 3-dehydroquinate synthase (DHQS), EC 4.2.3.4
   2-Dehydro-3-deoxy-D-arabino-heptonate 7-phosphate → 3-Dehydroquinate + phosphate  (cytosol)
   Genes: EC178900_RS20410 or WP_000439846.1

13. 3-dehydroquinate dehydratase, irreversible (DHQTi), EC 4.2.1.10
   3-Dehydroquinate → 3-Dehydroshikimate + H2O  (cytosol)
   Genes: EC178900_RS11215

14. shikimate dehydrogenase (SHK3Dr), EC 1.1.1.25
   3-Dehydroshikimate + H+ + NADPH ⇌ NADP+ + Shikimate  (cytosol)
   Genes: EC178900_RS19865 or EC178900_RS11210 or WP_001384265.1 or WP_000383477.1

15. shikimate:NAD+ 3-oxidoreductase (SHK3OR)
   NAD+ + Shikimate ⇌ 3-Dehydroshikimate + H+ + NADH  (cytosol)
   Genes: WP_000383477.1

16. shikimate kinase (SHKK), EC 2.7.1.71
   ATP + Shikimate → ADP + H+ + Shikimate 5-phosphate  (cytosol)
   Genes: 1116108.3.3941_1.peg

17. 3-phosphoshikimate 1-carboxyvinyltransferase (PSCVT), EC 2.5.1.19
   Phosphoenolpyruvate + Shikimate 5-phosphate ⇌ 5-O-(1-Carboxyvinyl)-3-phosphoshikimate + phosphate  (cytosol)
   Genes: 1116108.3.1310.peg

18. chorismate synthase (CHORS), EC 4.2.3.5
   5-O-(1-Carboxyvinyl)-3-phosphoshikimate → chorismate + phosphate  (cytosol)
   Genes: 1116108.3.2864_9.peg

19. chorismate mutase (CHORM), EC 5.4.99.5
   chorismate → Prephenate  (cytosol)
   Genes: 1116108.3.3113_10_13.peg or 1116108.3.3114_10_23.peg

20. L-arogenate aminotransferase (LAGAT)
   L-Arogenate + 2-Oxoglutarate ⇌ L-glutamate + Prephenate  (cytosol)
   Genes: EC178900_RS18840 or WP_001301395.1

21. 3,4-Dihydroxy-L-phenylalanine:2-oxoglutarate aminotransferase (DHPHEOGAT)
   2 L-dopa + 2 2-Oxoglutarate ⇌ 2 3-(4-hydroxyphenyl)pyruvate + 2 L-glutamate + O2  (cytosol)
   Genes: WP_001382114.1

22. Phenylalanine Transaminase (PHETA1), EC 2.6.1.1, 2.6.1.42, 2.6.1.5, 2.6.1.57, 2.6.1.58, 2.6.1.9
   2-Oxoglutarate + L-phenylalanine ⇌ L-glutamate + keto-phenylpyruvate  (cytosol)
   Genes: 1116108.3.1330_21.peg or 1116108.3.2487_20.peg or 1116108.3.4662_16.peg or 1116108.3.5012_21.peg

23. Phenylpyruvate:Oxygen Oxidoreductase (Hydroxylating, Decarboxylating) (PPOR), EC 1.13.11.27
   O2 + keto-phenylpyruvate → 2-Hydroxyphenylacetate + CO2  (cytosol)
   Genes: EC178900_RS24955 or EC178900_RS24955

24. L-arogenate:2-oxoglutarate aminotransferase (LARGNAT), EC 2.6.1.57
   L-Arogenate + Oxaloacetate ⇌ L-aspartate + Prephenate  (cytosol)
   Genes: 1116108.3.1330_21.peg or 1116108.3.2487_20.peg or 1116108.3.4662_16.peg or 1116108.3.5012_21.peg

25. prephenate dehydratase (PPNDH), EC 4.2.1.51
   H+ + Prephenate → CO2 + H2O + keto-phenylpyruvate  (cytosol)
   Genes: 1116108.3.3113_10_13.peg

26. L-quinate:NADP+ 3-oxidoreductase (QUI3OR)
   NADP+ + Quinate ⇌ 3-Dehydroquinate + H+ + NADPH  (cytosol)
   Genes: WP_000383477.1

27. Quinate:NAD+ 5-oxidoreductase (QUI5OR)
   NAD+ + Quinate ⇌ 3-Dehydroquinate + H+ + NADH  (cytosol)
   Genes: WP_000383477.1

28. Melilotate 3-monooxygenase (MELTOX), EC 1.14.13.4
   H+ + Melilotate + NADH + O2 → 3-(2,3-Dihydroxyphenyl)propanoate + H2O + NAD+  (cytosol)
   Genes: EC178900_RS04005

29. L-Phenylalanine Carboxy-Lyase (PHYCBOXL), EC 4.1.1.28, 4.1.1.53
   H+ + L-phenylalanine → CO2 + 2-phenylethanamine  (cytosol)
   Genes: EC178900_RS23665 or WP_001385005.1

30. Phenylpropanoate Dioxygenase (PPPNDO), EC 1.14.12.19
   H+ + NADH + O2 + Phenylpropanoate → cis-3-(3-carboxyethyl)-3,5-cyclohexadiene-1,2-diol + NAD+  (cytosol)
   Genes: EC178900_RS15810 or EC178900_RS15815 or (EC178900_RS15820 and EC178900_RS15830)

31. 2,3-dihydroxyphenylpropionate dehydrogenase (DHPPD), EC 1.3.1.87
   cis-3-(3-carboxyethyl)-3,5-cyclohexadiene-1,2-diol + NAD+ → 3-(2,3-Dihydroxyphenyl)propanoate + H+ + NADH  (cytosol)
   Genes: EC178900_RS15825

32. Phenylacetaldehyde:NAD+ Oxidoreductase Phenylalanine Metabolism Styrene Degradation (r0545), EC 1.2.1.5
   H2O + NAD+ + phenylacetaldehyde → 2 H+ + NADH + phenylacetate  (cytosol)
   Genes: EC178900_RS09565

33. Phenylacetate Coenzyme A Ligase (PACCOAL), EC 6.2.1.30
   ATP + CoA + phenylacetate → AMP + phenylacetyl-CoA(4-) + Diphosphate  (cytosol)
   Genes: EC178900_RS09630

34. predicted multicomponent oxygenase/reductase subunit for phenylacetic acid degradation (PHACOAO), EC 1.14.13.149
   H2O + O2 + phenylacetyl-CoA(4-) → cis-dihydrodiol derivative of phenylacetyl-CoA  (cytosol)

35. Beta-ketoadipyl-CoA thiolase (KACOAT2), EC 2.3.1.16
   CoA + cis-dihydrodiol derivative of phenylacetyl-CoA + H2O → Acetyl-CoA + 3-hydroxyadipyl-CoA  (cytosol)